One subsystem of KBase model GCF_000761155.1, a genome-scale metabolic model of Pseudomonas rhizosphaerae: 7 reactions and 8 genes.
The model file names no subsystems; reactions are grouped by the subsystem or pathway that their identifiers have in BiGG, VMH, KEGG or MetaCyc, so a group may be only a fragment of its pathway.

1. ammonium-hydroxide:NADP+ oxidoreductase, EC 1.6.6.-, 1.7.1.15, 1.7.1.4
   3 NADH + 5 H+ + Nitrite => 2 H2O + 3 NAD + NH3  (cytosol)
   Genes: LT40_RS05675 and LT40_RS05680 and LT40_RS05685

2. carbonate hydro-lyase (carbon-dioxide-forming), EC 4.2.1.1
   H+ + H2CO3 <=> H2O + CO2  (cytosol)
   Genes: LT40_RS02950 and LT40_RS15770
   KEGG R00132

3. nitric oxide, NAD(P)H2:oxygen oxidoreductase, EC 1.14.12.17
   NADH + 2 O2 + 2 NO <=> NAD + H+ + 2 Nitrate  (cytosol)
   Genes: LT40_RS13070 and LT40_RS08120
   KEGG R05724

4. nitric oxide, NADPH2:oxygen oxidoreductase, EC 1.14.12.17
   NADPH + 2 O2 + 2 NO <=> NADP + H+ + 2 Nitrate  (cytosol)
   Genes: LT40_RS13070 and LT40_RS08120
   KEGG R05725

5. Nitrite reductase (NAD(P)H), EC 1.7.1.4
   3 NADPH + 5 H+ + Nitrite => 2 H2O + 3 NADP + NH3  (cytosol)
   Genes: LT40_RS05680 or LT40_RS05685

6. Cyanate C-N-lyase, EC 4.2.1.104
   H+ + H2CO3 + Cyanate <=> CO2 + Carbamate  (cytosol)
   Genes: LT40_RS08145
   KEGG R03546

7. carbamate hydro-lyase, EC 3.5.1.110, 4.2.1.104
   2 H+ + Carbamate <=> CO2 + NH3  (cytosol)
   Genes: LT40_RS08145
   KEGG R07316

Genes: LT40_RS05675, LT40_RS05680, LT40_RS05685, LT40_RS08145, LT40_RS02950, LT40_RS15770, LT40_RS13070, LT40_RS08120

Subsystem: Nitrogen metabolism